Nitrotoluene degradation in Shewanella baltica (strain OS223)
Subsystem of Path2Models BMID000000141996, a genome-scale metabolic model of Shewanella baltica (strain OS223). It holds 3 reactions and 2 genes.
The model assigns no subsystems; reactions are grouped by the KEGG pathway of their KEGG reaction, so a group may be only a fragment of its pathway. Arrows are two-way because the pipeline did not curate directions.

1. R08042, EC 1.-.-.-
   H2O + 2-hydroxylamino-4,6-dinitrotoluene + 2 NAD(+) <-> 2 H(+) + 2 NADH(2-) + 2,4,6-trinitrotoluene  (intracellular)
   Genes: Sbal223_0966 or Sbal223_2173

2. R08017, EC 1.-.-.-
   2 H(+) + 2 NADH(2-) + 2,4,6-trinitrotoluene <-> 4-hydroxylamino-2,6-dinitrotoluene + H2O + 2 NAD(+)  (intracellular)
   Genes: Sbal223_0966 or Sbal223_2173

3. R08014, EC 1.-.-.-, 1.7.1.-
   2 H(+) + 2,4,6-trinitrotoluene + 2 NADPH <-> 4-hydroxylamino-2,6-dinitrotoluene + H2O + 2 NADP(+)  (intracellular)
   Genes: Sbal223_0966 or Sbal223_2173